One subsystem of AGORA 1.03 Brevibacillus agri 5-2, a genome-scale metabolic model of Brevibacillus agri 5-2: 24 reactions and 19 genes.

1. Carbamoyl-Phosphate Synthase (Glutamine-Hydrolysing), EC 6.3.5.5
   2 ATP + L-glutamine + Water + Bicarbonate -> 2 ADP + Carbamoyl phosphate + L-glutamate(1-) + 2 proton + hydrogenphosphate  (cytosol)
   Genes: g.240096.CDS.345

2. aspartate carbamoyltransferase, EC 2.1.3.2
   L-aspartate(1-) + Carbamoyl phosphate -> N-Carbamoyl-L-aspartate + proton + hydrogenphosphate  (cytosol)
   Genes: g.240096.CDS.1026

3. Dihydroorotase, EC 3.5.2.3
   (S)-dihydroorotate + Water <-> N-Carbamoyl-L-aspartate + proton  (cytosol)
   Genes: g.240096.CDS.1397 or g.240096.CDS.467

4. CTP Synthase (Glutamine), EC 6.3.4.2
   ATP + L-glutamine + Water + UTP -> ADP + CTP + L-glutamate(1-) + 2 proton + hydrogenphosphate  (cytosol)
   Genes: g.240096.CDS.345 or g.240096.CDS.1249

5. dihydoorotic acid dehydrogenase (quinone8)
   (S)-dihydroorotate + Ubiquinone-8 -> Orotate + Ubiquinol-8  (cytosol)
   Genes: g.240096.CDS.2713 or g.240096.CDS.3059

6. Orotidine-5-phosphate pyrophosphate phosphoribosyltransferase
   Orotate + 5-Phospho-alpha-D-ribose 1-diphosphate -> Orotidine 5-phosphate + Diphosphate  (cytosol)
   Genes: g.240096.CDS.1148 or g.240096.CDS.1431

7. Orotidine-5-Phosphate Decarboxylase, EC 4.1.1.23
   proton + Orotidine 5-phosphate -> carbon dioxide + UMP  (cytosol)
   Genes: g.240096.CDS.1117

8. dihydroorotic acid (menaquinone-8)
   (S)-dihydroorotate + Menaquinone 8 -> Menaquinol 8 + Orotate  (cytosol)
   Genes: g.240096.CDS.3059 or g.240096.CDS.2713

9. thymidine kinase GTPThymidine
   GTP + Thymidine -> dTMP + GDP + proton  (cytosol)

10. Uridine Kinase (ATP:Uridine), EC 2.7.1.213, 2.7.1.48
   ATP + Uridine -> ADP + proton + UMP  (cytosol)
   Genes: g.240096.CDS.3519

11. cytidine kinase (dCTP:Cytidine)
   Cytidine + dCTP -> CMP + dCDP + proton  (cytosol)
   Genes: g.240096.CDS.3519

12. cytidine kinase (dUTP:Cytidine)
   Cytidine + dUTP -> CMP + dUDP + proton  (cytosol)
   Genes: g.240096.CDS.3519

13. cytidine kinase (dATP:Cytidine)
   Cytidine + dATP -> CMP + dADP + proton  (cytosol)
   Genes: g.240096.CDS.3519

14. cytidine kinase (dGTP:Cytidine)
   Cytidine + dGTP -> CMP + dGDP + proton  (cytosol)
   Genes: g.240096.CDS.3519

15. cytidine kinase (dTTP:Cytidine)
   Cytidine + dTTP -> CMP + dTDP + proton  (cytosol)
   Genes: g.240096.CDS.3519

16. uridine kinase (GTP:Uridine), EC 2.7.1.48
   GTP + Uridine -> GDP + proton + UMP  (cytosol)
   Genes: g.240096.CDS.3519

17. Urik3, EC 2.7.1.48
   ITP(3-) + Uridine -> proton + IDP(3-) + UMP  (cytosol)
   Genes: g.240096.CDS.3519

18. uridine kinase (UTP:Uridine)
   Uridine + UTP -> proton + UDP + UMP  (cytosol)
   Genes: g.240096.CDS.3519

19. uridine kinase (dCTP:Uridine)
   dCTP + Uridine -> dCDP + proton + UMP  (cytosol)
   Genes: g.240096.CDS.3519

20. uridine kinase (dUTP:Uridine)
   dUTP + Uridine -> dUDP + proton + UMP  (cytosol)
   Genes: g.240096.CDS.3519

21. uridine kinase (dATP:Uridine)
   dATP + Uridine -> dADP + proton + UMP  (cytosol)
   Genes: g.240096.CDS.3519

22. uridine kinase (dGTP:Uridine)
   dGTP + Uridine -> dGDP + proton + UMP  (cytosol)
   Genes: g.240096.CDS.3519

23. uridine kinase (dTTP:Uridine)
   dTTP + Uridine -> dTDP + proton + UMP  (cytosol)
   Genes: g.240096.CDS.3519

24. yUMP synthetase
   alpha-D-Ribose 5-phosphate + uracil <-> Water + Pseudouridine 5-phosphate  (cytosol)
   Genes: (g.240096.CDS.3717 and g.240096.CDS.2192) or (g.240096.CDS.867 and unknown gene and g.240096.CDS.4970 and unknown gene and (g.240096.CDS.5464 or g.240096.CDS.575 or g.240096.CDS.2529 or g.240096.CDS.1051) and unknown gene)

Subsystem: Pyrimidine synthesis